One subsystem of TRUNC_070 (petemeng/metagenomics-best-practices), a genome-scale metabolic model of an organism or community that the file does not name: 8 reactions and 2 genes.

1. D-glucose-6-phosphate aldose-ketose-isomerase, EC 5.3.1.9
   D-glucose-6-phosphate ⇌ D-fructose-6-phosphate  (cytosol)
   Genes: TRUNC_070__k141_56029_10
   KEGG R00771; MetaNetX MNXR106678

2. beta-D-Glucose 6-phosphate ketol-isomerase, EC 5.3.1.9
   beta-D-Glucose 6-phosphate ⇌ D-fructose-6-phosphate  (cytosol)
   Genes: TRUNC_070__k141_56029_10

3. D-Ribose 1,5-phosphomutase, EC 5.4.2.7
   Ribose 1-phosphate ⇌ ribose-5-phosphate  (cytosol)
   MetaNetX MNXR106810

4. alpha-D-Glucose 6-phosphate ketol-isomerase, EC 5.3.1.9
   D-glucose-6-phosphate ⇌ beta-D-Glucose 6-phosphate  (cytosol)
   Genes: TRUNC_070__k141_56029_10

5. D-Ribose 1,5-phosphomutase, EC 5.4.2.7
   Ribose 1-phosphate ⇌ alpha-D-Ribose 5-phosphate  (cytosol)

6. alpha-D-Glucose 6-phosphate ketol-isomerase, EC 5.3.1.9
   6-O-phosphonato-alpha-D-glucopyranose ⇌ 6-O-phosphonato-beta-D-fructofuranose  (cytosol)
   Genes: TRUNC_070__k141_56029_10

7. rxn90051_c0, EC 2.4.1.21
   H2O + 4 ATP + 4 Glucose-1-phosphate → 4 ADP + 4 PPi + glycogen(n-1)  (cytosol)
   Genes: TRUNC_070__k141_56029_9

8. glycogen synthase (ADPGlc), EC 2.4.1.21
   ADPglucose + glycogen(n-1) → ADP + Glycogen  (cytosol)
   Genes: TRUNC_070__k141_56029_9

Subsystem: starch biosynthesis